Cell Envelope Biosynthesis in Escherichia coli (genome 562.50220)
Subsystem of BiGGr 562_50220, a genome-scale metabolic model of Escherichia coli (genome 562.50220). It holds 54 reactions and 36 genes.
The model file names no subsystems; reactions are grouped by the subsystem or pathway that their identifiers have in BiGG, VMH, KEGG or MetaCyc, so a group may be only a fragment of its pathway.

1. phosphoglucosamine mutase, EC 5.4.2.10
   alpha-D-glucosamine 1-phosphate(1-) ⇌ alpha-D-glucosamine 6-phosphate(1-)  (cytosol)
   Genes: EKAEDLHP_02233

2. glutamate racemase, EC 5.1.1.3
   D-glutamate(1-) ⇌ L-glutamate(1-)  (cytosol)
   Genes: EKAEDLHP_01416

3. glucosamine-1-phosphate N-acetyltransferase, EC 2.3.1.157, 2.3.1.4
   acetyl-CoA(4-) + alpha-D-glucosamine 1-phosphate(1-) → N-acetyl-alpha-D-glucosamine 1-phosphate(2-) + coenzyme A(4-) + hydron  (cytosol)
   Genes: EKAEDLHP_01667

4. UDP-N-acetylglucosamine diphosphorylase, EC 2.7.7.23
   N-acetyl-alpha-D-glucosamine 1-phosphate(2-) + hydron + UTP(4-) → diphosphate(3-) + UDP-N-acetyl-alpha-D-glucosamine(2-)  (cytosol)
   Genes: EKAEDLHP_01667

5. UDP-N-acetylglucosamine 2-epimerase, EC 5.1.3.14
   UDP-N-acetyl-alpha-D-glucosamine(2-) ⇌ UDP-N-acetyl-alpha-D-mannosamine(2-)  (cytosol)
   Genes: EKAEDLHP_01614

6. UDP-N-acetyl-D-mannosamine oxidoreductase, EC 1.1.1.336
   H2O + 2 NAD(1-) + UDP-N-acetyl-alpha-D-mannosamine(2-) → 3 hydron + 2 NADH(2-) + UDP-N-acetyl-alpha-D-mannosaminouronate(3-)  (cytosol)
   Genes: EKAEDLHP_01613

7. glucose-1-phosphate thymidylyltransferase, EC 2.7.7.24
   dTTP(4-) + D-glucopyranose 1-phosphate(2-) + hydron → dTDP-alpha-D-glucose(2-) + diphosphate(3-)  (cytosol)
   Genes: EKAEDLHP_01611

8. dTDPglucose 4,6-dehydratase, EC 4.2.1.46
   dTDP-alpha-D-glucose(2-) → dTDP-4-dehydro-6-deoxy-alpha-D-glucose(2-) + H2O  (cytosol)
   Genes: EKAEDLHP_03361 and EKAEDLHP_03366

9. dTDP-4-dehydrorhamnose 3,5-epimerase, EC 5.1.3.13
   dTDP-4-dehydro-6-deoxy-alpha-D-glucose(2-) → dTDP-4-dehydro-beta-L-rhamnose(2-)  (cytosol)
   Genes: GAP

10. dTDP-4-dehydrorhamnose reductase, EC 1.1.1.133
   dTDP-4-dehydro-beta-L-rhamnose(2-) + hydron + NADPH(4-) → dTDP-6-deoxy-beta-L-mannose(2-) + NADP(3-)  (cytosol)
   Genes: GAP

11. UDP-N-acetylenolpyruvoylglucosamine reductase, EC 1.3.1.98
   hydron + NADPH(4-) + UDP-N-acetyl-3-O-(1-carboxylatovinyl)-alpha-D-glucosamine(3-) → NADP(3-) + UDP-N-acetyl-alpha-D-muramate(3-)  (cytosol)
   Genes: EKAEDLHP_01411

12. UDP-N-acetylmuramoyl-L-alanine synthetase, EC 6.3.2.8
   L-alanine + ATP(4-) + UDP-N-acetyl-alpha-D-muramate(3-) → ADP(3-) + hydron + phosphate + UDP-N-acetylmuramoyl-L-alaninate(3-)  (cytosol)
   Genes: EKAEDLHP_00902

13. D-alanine-D-alanine ligase (reversible), EC 6.3.2.4
   2 D-alanine + ATP(4-) ⇌ ADP(3-) + D-alanyl-D-alanine zwitterion + hydron + phosphate  (cytosol)
   Genes: EKAEDLHP_00568 or EKAEDLHP_00901

14. UDP-N-acetylmuramoyl-L-alanyl-D-glutamyl-meso-2,6-diaminopimeloyl-D-alanyl-D-alanine synthetase, EC 6.3.2.10
   D-alanyl-D-alanine zwitterion + ATP(4-) + UDP-N-acetyl-alpha-D-muramoyl-L-alanyl-D-gamma-glutamyl-meso-2,6-diaminoheptanedioate(4-) → ADP(3-) + hydron + phosphate + UDP-N-acetylmuramoyl-L-alanyl-gamma-D-glutamyl-meso-2,6-diaminopimeloyl-D-alanyl-D-alaninate(4-)  (cytosol)
   Genes: EKAEDLHP_00907

15. UTP-glucose-1-phosphate uridylyltransferase (irreversible), EC 2.7.7.64, 2.7.7.9
   D-glucopyranose 1-phosphate(2-) + hydron + UTP(4-) → diphosphate(3-) + UDP-alpha-D-glucose(2-)  (cytosol)
   Genes: EKAEDLHP_03345

16. UDPglucose 6-dehydrogenase, EC 1.1.1.22
   H2O + 2 NAD(1-) + UDP-alpha-D-glucose(2-) → 3 hydron + 2 NADH(2-) + UDP-alpha-D-glucuronate(3-)  (cytosol)
   Genes: EKAEDLHP_03365

17. GDP-4-oxo-L-fucose reductase, EC 1.1.1.271
   GDP-4-dehydro-6-deoxy-alpha-D-mannose(2-) + hydron + NADPH(4-) → GDP-beta-L-fucose(2-) + NADP(3-)  (cytosol)
   Genes: GAP

18. mannose-1-phosphate guanylyltransferase (GDP), EC 2.7.7.22
   GDP(3-) + hydron + alpha-D-mannose 1-phosphate(2-) → GDP-alpha-D-mannose(2-) + phosphate  (cytosol)
   Genes: EKAEDLHP_03367

19. GDP-mannose phyrophosphatase, EC 3.6.1.-, 3.6.1.21
   GDP-alpha-D-mannose(2-) + H2O → guanosine 5'-monophosphate(2-) + 2 hydron + alpha-D-mannose 1-phosphate(2-)  (cytosol)
   Genes: EKAEDLHP_02957

20. GDP-mannose mannosyl hydrolase
   GDP-alpha-D-mannose(2-) + H2O → GDP(3-) + hydron + D-mannopyranose  (cytosol)
   Genes: GAP

21. undecaprenyl-phosphate glucose phosphotransferase
   ditrans,polycis-undecaprenyl phosphate(2-) + UDP-alpha-D-glucose(2-) ⇌ alpha-D-glucosyl ditrans,polycis-undecaprenyl diphosphate(2-) + uridine 5'-monophosphate(2-)  (cytosol)
   Genes: EKAEDLHP_03352

22. phospho-N-acetylmuramoyl-pentapeptide-transferase (meso-2,6-diaminopimelate), EC 2.7.8.13
   ditrans,polycis-undecaprenyl phosphate(2-) + UDP-N-acetylmuramoyl-L-alanyl-gamma-D-glutamyl-meso-2,6-diaminopimeloyl-D-alanyl-D-alaninate(4-) → undecaprenyldiphospho-N-acetylmuramoyl-L-alanyl-D-gamma-glutamyl-meso-2,6-diaminopimeloyl-D-alanyl-D-alanine(4-) + uridine 5'-monophosphate(2-)  (cytosol)
   Genes: EKAEDLHP_00906

23. UDP-N-acetylglucosamine-N-acetylmuramyl-(pentapeptide)pyrophosphoryl-undecaprenol N-acetylglucosamine transferase, EC 2.4.1.227
   UDP-N-acetyl-alpha-D-glucosamine(2-) + undecaprenyldiphospho-N-acetylmuramoyl-L-alanyl-D-gamma-glutamyl-meso-2,6-diaminopimeloyl-D-alanyl-D-alanine(4-) → hydron + undecaprenyldiphospho-N-acetyl-(N-acetylglucosaminyl)muramoyl-L-alanyl-D-gamma-glutamyl-meso-2,6-diaminopimeloyl-D-alanyl-D-alanine(4-) + UDP(3-)  (cytosol)
   Genes: EKAEDLHP_00903

24. UDP-N-acetylmuramoyl-L-alanyl-D-glutamate synthetase, EC 6.3.2.9
   ATP(4-) + D-glutamate(1-) + UDP-N-acetylmuramoyl-L-alaninate(3-) → ADP(3-) + hydron + phosphate + UDP-N-acetyl-alpha-D-muramoyl-L-alanyl-D-glutamate(4-)  (cytosol)
   Genes: EKAEDLHP_00905

25. UDP-N-acetylmuramoyl-L-alanyl-D-glutamyl-meso-2,6-diaminopimelate synthetase, EC 6.3.2.13
   meso-2,6-diaminopimelic acid dizwitterion + ATP(4-) + UDP-N-acetyl-alpha-D-muramoyl-L-alanyl-D-glutamate(4-) → ADP(3-) + hydron + phosphate + UDP-N-acetyl-alpha-D-muramoyl-L-alanyl-D-gamma-glutamyl-meso-2,6-diaminoheptanedioate(4-)  (cytosol)
   Genes: EKAEDLHP_00908

26. UDP-N-acetyl-D-mannosaminuronic acid transferase, EC 2.4.1.180
   UDP-N-acetyl-alpha-D-mannosaminouronate(3-) + N-acetyl-alpha-D-glucosaminyl-1-diphospho-ditrans,polycis-undecaprenol(2-) → hydron + UDP(3-) + beta-D-ManNAcA-(1->4)-alpha-D-GlcNAc-1-diphospho-ditrans,polycis-undecaprenol(3-)  (cytosol)
   Genes: EKAEDLHP_01605

27. UDP-N-acetylglucosamine:undecaprenylphosphate N-acetylglucosamine -1-phosphate transferase
   UDP-N-acetyl-alpha-D-glucosamine(2-) + ditrans,polycis-undecaprenyl phosphate(2-) → uridine 5'-monophosphate(2-) + N-acetyl-alpha-D-glucosaminyl-1-diphospho-ditrans,polycis-undecaprenol(2-)  (cytosol)
   Genes: EKAEDLHP_01616

28. fatty-acid-CoA ligase (hexadecanoate transport via vectoral Co-A coupling)
   ATP(4-) [cytosol] + coenzyme A(4-) [cytosol] + hydron [periplasm] + hexadecanoate [periplasm] → adenosine 5'-monophosphate(2-) [cytosol] + hydron [cytosol] + palmitoyl-CoA(4-) [cytosol] + diphosphate(3-) [cytosol]
   Genes: EKAEDLHP_03711 or EKAEDLHP_03614

29. fatty-acid-CoA thioesterase (hexadecanoate), EC 3.1.2.2, 3.1.2.22
   H2O + palmitoyl-CoA(4-) → coenzyme A(4-) + hydron + hexadecanoate  (cytosol)
   Genes: EKAEDLHP_00495

30. fatty-acid-CoA ligase (octadecanoate transport via vectoral Co-A coupling)
   ATP(4-) [cytosol] + coenzyme A(4-) [cytosol] + hydron [periplasm] + octadecanoate [periplasm] → adenosine 5'-monophosphate(2-) [cytosol] + hydron [cytosol] + diphosphate(3-) [cytosol] + stearoyl-CoA(4-) [cytosol]
   Genes: EKAEDLHP_03711 or EKAEDLHP_03614

31. fatty-acid-CoA thioesterase (octadecanoate), EC 3.1.2.2
   H2O + stearoyl-CoA(4-) → coenzyme A(4-) + hydron + octadecanoate  (cytosol)
   Genes: EKAEDLHP_00495

32. fatty-acid-CoA ligase (octanoate transport via vectoral Co-A coupling)
   ATP(4-) [cytosol] + coenzyme A(4-) [cytosol] + hydron [periplasm] + octanoate [periplasm] → adenosine 5'-monophosphate(2-) [cytosol] + hydron [cytosol] + octanoyl-CoA(4-) [cytosol] + diphosphate(3-) [cytosol]
   Genes: EKAEDLHP_03614 or EKAEDLHP_03711

33. fatty-acid-CoA thioesterase (octanoate)
   H2O + octanoyl-CoA(4-) → coenzyme A(4-) + hydron + octanoate  (cytosol)
   Genes: EKAEDLHP_00495

34. fatty-acid-CoA ligase (hexanoate transport via vectoral Co-A coupling)
   ATP(4-) [cytosol] + coenzyme A(4-) [cytosol] + hydron [periplasm] + hexanoate [periplasm] → adenosine 5'-monophosphate(2-) [cytosol] + hydron [cytosol] + hexanoyl-CoA(4-) [cytosol] + diphosphate(3-) [cytosol]
   Genes: EKAEDLHP_03614 or EKAEDLHP_03711

35. fatty-acid-CoA thioesterase (hexanoate)
   H2O + hexanoyl-CoA(4-) → coenzyme A(4-) + hydron + hexanoate  (cytosol)
   Genes: EKAEDLHP_00495

36. fatty-acid-CoA ligase (decanoate transport via vectoral Co-A coupling)
   ATP(4-) [cytosol] + coenzyme A(4-) [cytosol] + decanoate [periplasm] + hydron [periplasm] → adenosine 5'-monophosphate(2-) [cytosol] + decanoyl-CoA(4-) [cytosol] + hydron [cytosol] + diphosphate(3-) [cytosol]
   Genes: EKAEDLHP_03614 or EKAEDLHP_03711

37. fatty-acid-CoA thioesterase (decanoate), EC 3.1.2.2
   decanoyl-CoA(4-) + H2O → coenzyme A(4-) + decanoate + hydron  (cytosol)
   Genes: EKAEDLHP_00495

38. fatty-acid-CoA ligase (dodecanoate transport via vectoral Co-A coupling)
   ATP(4-) [cytosol] + coenzyme A(4-) [cytosol] + dodecanoate [periplasm] + hydron [periplasm] → adenosine 5'-monophosphate(2-) [cytosol] + lauroyl-CoA(4-) [cytosol] + hydron [cytosol] + diphosphate(3-) [cytosol]
   Genes: EKAEDLHP_03711 or EKAEDLHP_03614

39. fatty-acid-CoA thioesterase (dodecanoate), EC 3.1.2.2
   lauroyl-CoA(4-) + H2O → coenzyme A(4-) + dodecanoate + hydron  (cytosol)
   Genes: EKAEDLHP_00495

40. fatty-acid-CoA ligase (tetradecanoate transport via vectoral Co-A coupling)
   ATP(4-) [cytosol] + coenzyme A(4-) [cytosol] + hydron [periplasm] + tetradecanoate [periplasm] → adenosine 5'-monophosphate(2-) [cytosol] + hydron [cytosol] + diphosphate(3-) [cytosol] + myristoyl-CoA(4-) [cytosol]
   Genes: EKAEDLHP_03711 or EKAEDLHP_03614

41. fatty-acid-CoA thioesterase (tetradecanoate), EC 3.1.2.2
   H2O + myristoyl-CoA(4-) → coenzyme A(4-) + hydron + tetradecanoate  (cytosol)
   Genes: EKAEDLHP_00495

42. fatty-acid-CoA ligase (octadecenoate transport via vectoral Co-A coupling)
   ATP(4-) [cytosol] + coenzyme A(4-) [cytosol] + hydron [periplasm] + oleate [periplasm] → adenosine 5'-monophosphate(2-) [cytosol] + hydron [cytosol] + oleoyl-CoA(4-) [cytosol] + diphosphate(3-) [cytosol]
   Genes: EKAEDLHP_03614 or EKAEDLHP_03711

43. fatty-acid-CoA thioesterase (octadecenoate)
   H2O + oleoyl-CoA(4-) → coenzyme A(4-) + hydron + oleate  (cytosol)
   Genes: EKAEDLHP_00495

44. fatty-acid-CoA ligase (tetradecenoate transport via vectoral Co-A coupling)
   ATP(4-) [cytosol] + coenzyme A(4-) [cytosol] + hydron [periplasm] + myristoleate [periplasm] → adenosine 5'-monophosphate(2-) [cytosol] + hydron [cytosol] + diphosphate(3-) [cytosol] + (9Z)-myristoleoyl-CoA(4-) [cytosol]
   Genes: EKAEDLHP_03711 or EKAEDLHP_03614

45. fatty-acid-CoA thioesterase (tetradecenoate)
   H2O + (9Z)-myristoleoyl-CoA(4-) → coenzyme A(4-) + hydron + myristoleate  (cytosol)
   Genes: EKAEDLHP_00495

46. fatty-acid-CoA ligase (hexadecenoate transport via vectoral Co-A coupling)
   ATP(4-) [cytosol] + coenzyme A(4-) [cytosol] + hydron [periplasm] + palmitoleate [periplasm] → adenosine 5'-monophosphate(2-) [cytosol] + hydron [cytosol] + palmitoleoyl-CoA(4-) [cytosol] + diphosphate(3-) [cytosol]
   Genes: EKAEDLHP_03614 or EKAEDLHP_03711

47. fatty-acid-CoA thioesterase (hexadecenoate)
   H2O + palmitoleoyl-CoA(4-) → coenzyme A(4-) + hydron + palmitoleate  (cytosol)
   Genes: EKAEDLHP_00495

48. glutamine-fructose-6-phosphate transaminase, EC 2.6.1.16
   beta-D-fructofuranose 6-phosphate(2-) + L-glutamine → alpha-D-glucosamine 6-phosphate(1-) + L-glutamate(1-)  (cytosol)
   Genes: EKAEDLHP_01668

49. Ethanolamine ammonia-lyase, EC 4.3.1.7
   ethanolaminium(1+) → acetaldehyde + ammonium  (cytosol)
   Genes: EKAEDLHP_02991 and EKAEDLHP_02992

50. myo-inositol 1-phosphatase, EC 3.1.3.25
   H2O + 1D-myo-inositol 1-phosphate(2-) → myo-inositol + phosphate  (cytosol)
   Genes: EKAEDLHP_02884

51. undecaprenyl-diphosphatase
   H2O + ditrans,polycis-undecaprenyl diphosphate(3-) → hydron + phosphate + ditrans,polycis-undecaprenyl phosphate(2-)  (cytosol)
   Genes: EKAEDLHP_00074 or EKAEDLHP_04151 or EKAEDLHP_02356

52. undecaprenyl-diphosphatase (periplasm)
   H2O + ditrans,polycis-undecaprenyl diphosphate(3-) → hydron + phosphate + ditrans,polycis-undecaprenyl phosphate(2-)  (periplasm)
   Genes: EKAEDLHP_04151 or EKAEDLHP_02356 or EKAEDLHP_00074

53. 5-keto-4-deoxyuronate isomerase
   5-dehydro-4-deoxy-D-glucuronate → 3-deoxy-D-glycero-hexo-2,5-diulosonate  (cytosol)
   Genes: EKAEDLHP_02603

54. UDPgalactopyranose mutase, EC 5.4.99.9
   UDP-alpha-D-galactose(2-) → UDP-alpha-D-galactofuranose(2-)  (cytosol)
   Genes: GAP

Genes: EKAEDLHP_02233, EKAEDLHP_01667, EKAEDLHP_01416, EKAEDLHP_01614, EKAEDLHP_01611, EKAEDLHP_03361, EKAEDLHP_03366, EKAEDLHP_01411, EKAEDLHP_00906, EKAEDLHP_00903, EKAEDLHP_03345, EKAEDLHP_00908, EKAEDLHP_00902, EKAEDLHP_00905, EKAEDLHP_00907, EKAEDLHP_01668, EKAEDLHP_02991, EKAEDLHP_02992, EKAEDLHP_02884, EKAEDLHP_03365, EKAEDLHP_01613, EKAEDLHP_01605, EKAEDLHP_01616, EKAEDLHP_03711, EKAEDLHP_03614, EKAEDLHP_00074, EKAEDLHP_04151, EKAEDLHP_02356, EKAEDLHP_00495, EKAEDLHP_00568, EKAEDLHP_00901, EKAEDLHP_02603, EKAEDLHP_02957, GAP, EKAEDLHP_03367, EKAEDLHP_03352